MetaCyc:NAD de novo biosynthesis I in an organism or community that the file does not name
Subsystem of Model Exported from COBRA Toolbox (emilpaulitz/PCM), a genome-scale metabolic model of an organism or community that the file does not name. It holds 6 reactions and 5 genes.

1. L-aspartate:oxygen oxidoreductase, EC 1.4.3.16
   O2, oxygen + Aspartate → Hydrogen peroxide + iminoaspartate  (chloroplast)

2. Quinolinate synthase, EC 2.5.1.72
   Dihydroxyacetone phosphate + iminoaspartate → 2 H2O, water + Orthophosphate + H+, proton + quinolinate  (chloroplast)

3. deamido-NAD+:L-glutamine amido-ligase (AMP-forming), EC 6.3.5.1
   H2O, water + Adenosine 5-triphosphate + Glutamine + Deamino-NAD+ → NAD+ + Diphosphate, Pyrophosphate + Adenosine 5-monophosphate + Glutamate + H+, proton  (chloroplast)
   Genes: Potri.003G143700 or Potri.001G087400
   Note: Evidence and GPR from Uniprot or BRENDA

4. quinolinic acid phosphoribosyltransferase, EC 2.4.2.19
   2 H+, proton + 5-Phosphoribosyl 1-pyrophosphate + quinolinate → CO2, carbon dioxide + Diphosphate, Pyrophosphate + Nicotinic acid ribonucleotide  (chloroplast)

5. ATP:nicotinamide-nucleotide adenylyltransferase, EC 2.7.7.1, 2.7.7.18
   Adenosine 5-triphosphate + H+, proton + Nicotinic acid ribonucleotide → Diphosphate, Pyrophosphate + Deamino-NAD+  (chloroplast)
   Genes: Potri.005G032300 or Potri.013G021900 or Potri.T047200
   Note: Evidence and GPR from Uniprot or BRENDA

6. deamido-NAD+:ammonia ligase (AMP-forming), EC 6.3.1.5, 6.3.5.1
   Adenosine 5-triphosphate + Ammonia + Deamino-NAD+ → NAD+ + Diphosphate, Pyrophosphate + Adenosine 5-monophosphate + H+, proton  (chloroplast)
   Genes: unknown gene
   Note: Evidence and GPR from Uniprot or BRENDA